Transport of unknown mechanism in an organism or community that the file does not name
Subsystem of SRR9275369.asm1 (Gibbons-Lab/2021_microbiome_course_data), a genome-scale metabolic model of an organism or community that the file does not name. It holds 3 reactions and 1 gene.
The model file names no subsystems; reactions are grouped by the subsystem or pathway that their identifiers have in BiGG, VMH, KEGG or MetaCyc, so a group may be only a fragment of its pathway.

1. Acetamide transport, extracellular (ADtr)
   Acetamide [extracellular space] => Acetamide [cytosol]

2. Release of biotin across the basolatral membrane (BTNTe)
   Biotin [cytosol] <=> Biotin [extracellular space]
   Genes: k141_42_4

3. IBTOLt
   Isobutanol [cytosol] => Isobutanol [extracellular space]